S62_minglc_871_04-11-2021 (andreas-wagner-uzh/community-assembly-2022): Retinol metabolism
Organism: an organism or community that the file does not name
3 reactions.
The model file names no subsystems; reactions are grouped by the subsystem or pathway that their identifiers have in BiGG, VMH, KEGG or MetaCyc, so a group may be only a fragment of its pathway.

1. rxn11894
   NADP + 9-cis-Retinol <-> NADPH + H+ + 9-cis-Retinal  (cytosol)

2. 11-cis-retinol: NADP+ oxidoreductase
   NADP + 11-cis-Retinol <-> NADPH + H+ + 11-cis-Retinal  (cytosol)

3. Palmitoyl-CoA:retinol O-acyltransferase
   Palmitoyl-CoA + 11-cis-Retinol -> CoA + 11-cis-Retinyl palmitate  (cytosol)